iEco1301_UTI89 (cslavenc/allofbiologyateth): Transport, Outer Membrane
Organism: an organism or community that the file does not name
38 reactions and 24 genes.

reaction | equation | compartment | EC | gene rule | PMID
1,4-alpha-D-glucan transport via diffusion (extracellular to periplasm) irreversible | 1,4-alpha-D-glucan [extracellular] → 1,4-alpha-D-glucan [periplasm] | several | - | UTI89_C4646 | -
N-acetylneuraminate transport via diffusion (extracellular to periplasm) | N-Acetylneuraminate [extracellular] ⇌ N-Acetylneuraminate [periplasm] | several | - | (UTI89_C5048) or (UTI89_C1008) or (UTI89_C2527) | -
adenosine transport via diffusion (extracellular to periplasm) | Adenosine [extracellular] ⇌ Adenosine [periplasm] | several | - | UTI89_C0435 | -
Adenosylcobalimin transport via ton system (extermal) | Adenosylcobalamin [extracellular] + H+ [periplasm] → H+ [cytosol] + Adenosylcobalamin [periplasm] | several | - | UTI89_C1463 and UTI89_C3458 and UTI89_C3459 and UTI89_C4610 | -
aerobactin secretion (to extracellular) | H+ [periplasm] + aerobactin minus Fe3 [periplasm] → H+ [cytosol] + aerobactin minus Fe3 [extracellular] | several | - | NONE | -
aerobactin transport via ton system (extracellular) | H+ [periplasm] + Aerobactin [extracellular] → H+ [cytosol] + Aerobactin [periplasm] | several | - | NONE | -
Cobinamide transport via ton system (extermal) | H+ [periplasm] + Cobinamide [extracellular] → H+ [cytosol] + Cobinamide [periplasm] | several | - | UTI89_C1463 and UTI89_C3458 and UTI89_C3459 and UTI89_C4610 | -
Cob(1)alamin transport via ton system (extermal) | Cob(I)alamin [extracellular] + H+ [periplasm] → H+ [cytosol] + Cob(I)alamin [periplasm] | several | - | UTI89_C1463 and UTI89_C3458 and UTI89_C3459 and UTI89_C4610 | -
Coprogen transport via ton system (extracellular) | coprogen [extracellular] + H+ [periplasm] → H+ [cytosol] + coprogen [periplasm] | several | - | UTI89_C1238 and UTI89_C1463 and UTI89_C3458 and UTI89_C3459 | -
copper transport out via proton antiport | Cu+ [cytosol] + H+ [extracellular] → Cu+ [extracellular] + H+ [cytosol] | several | - | UTI89_C0576 and UTI89_C0577 and UTI89_C0578 and UTI89_C0579 | -
deoxyadenosine transport via diffusion (extracellular to periplasm) | Deoxyadenosine [extracellular] ⇌ Deoxyadenosine [periplasm] | several | - | UTI89_C0435 | -
deoxycytidine transport via diffusion (extracellular to periplasm) | Deoxycytidine [extracellular] ⇌ Deoxycytidine [periplasm] | several | - | UTI89_C0435 | -
Fatty acid (dodecanoate) transport via facilitated irreversible diffusion (extracellular to periplasm) | Dodecanoate (n-C12:0) [extracellular] → Dodecanoate (n-C12:0) [periplasm] | several | - | UTI89_C2660 | -
deoxyuridine transport via diffusion (extracellular to periplasm) | Deoxyuridine [extracellular] ⇌ Deoxyuridine [periplasm] | several | - | UTI89_C0435 | -
ferric 2,3-dihydroxybenzoylserine transport via ton system (extracellular) | ferric 2,3-dihydroxybenzoylserine [extracellular] + H+ [periplasm] → ferric 2,3-dihydroxybenzoylserine [periplasm] + H+ [cytosol] | several | - | (UTI89_C0816 and UTI89_C1463 and UTI89_C3458 and UTI89_C3459) or (UTI89_C1463 and UTI89_C2459 and UTI89_C3458 and UTI89_C3459) | -
Fe(III)hydroxamine transport via ton system (extracellular) | H+ [periplasm] + Fe(III)hydroxamate [extracellular] → H+ [cytosol] + Fe(III)hydroxamate [periplasm] | several | - | UTI89_C0166 and UTI89_C1463 and UTI89_C3458 and UTI89_C3459 | -
ferrichrome transport via ton system (extracellular) | H+ [periplasm] + Ferrichrome [extracellular] → H+ [cytosol] + Ferrichrome [periplasm] | several | - | UTI89_C0166 and UTI89_C1463 and UTI89_C3458 and UTI89_C3459 | -
Fe-enterobactin transport via ton system (extracellular) | Fe-enterobactin [extracellular] + H+ [periplasm] → H+ [cytosol] + Fe-enterobactin [periplasm] | several | - | UTI89_C0589 and UTI89_C1463 and UTI89_C3458 and UTI89_C3459 | -
ferroxamine transport via ton system (extracellular) | H+ [periplasm] + ferroxamine [extracellular] → ferroxamine [periplasm] + H+ [cytosol] | several | - | UTI89_C0166 and UTI89_C1463 and UTI89_C3458 and UTI89_C3459 | -
D-glucoseMaltotriose transport via diffusion (extracellular to periplasm) irreversible | D-Glucose [extracellular] → D-Glucose [periplasm] | several | - | UTI89_C4646 | -
Guanine transport via diffusion (extracellular to periplasm) | Guanine [extracellular] ⇌ Guanine [periplasm] | several | - | UTI89_C0435 | -
H2O transport via diffusion (extracellular to periplasm) | H2O [extracellular] ⇌ H2O [periplasm] | several | - | (UTI89_C1634) or (UTI89_C1008) or (UTI89_C2527) or (UTI89_C0282) or (UTI89_C1603) or (UTI89_C1030) or (spontaneous) | -
Hexadecanoate transport via facilitated irreversible diffusion (extracellular to periplasm) | Hexadecanoate (n-C16:0) [extracellular] → Hexadecanoate (n-C16:0) [periplasm] | several | - | UTI89_C2660 | -
Hexadecenoate transport via facilitated irreversible diffusion (extracellular to periplasm) | Hexadecenoate (n-C16:1) [extracellular] → Hexadecenoate (n-C16:1) [periplasm] | several | - | UTI89_C2660 | -
inosine transport via diffusion (extracellular to periplasm) | Inosine [extracellular] ⇌ Inosine [periplasm] | several | - | UTI89_C0435 | -
KDO(2)-lipid IV A transport via vector (periplasm to extracellular) | KDO(2)-lipid IV(A) [periplasm] → KDO(2)-lipid IV(A) [extracellular] | several | - | NONE | -
maltohexaose transport via diffusion (extracellular to periplasm) irreversible | Maltohexaose [extracellular] → Maltohexaose [periplasm] | several | - | UTI89_C4646 | -
maltopentaoseMaltotriose transport via diffusion (extracellular to periplasm) irreversible | Maltopentaose [extracellular] → Maltopentaose [periplasm] | several | - | UTI89_C4646 | -
maltoseMaltotriose transport via diffusion (extracellular to periplasm) irreversible | Maltose [extracellular] → Maltose [periplasm] | several | - | UTI89_C4646 | -
Maltotriose transport via diffusion (extracellular to periplasm) irreversible | Maltotriose [extracellular] → Maltotriose [periplasm] | several | - | UTI89_C4646 | -
maltotetraoseMaltotriose transport via diffusion (extracellular to periplasm) irreversible | Maltotetraose [extracellular] → Maltotetraose [periplasm] | several | - | UTI89_C4646 | -
myo-inositol phosphate transport via diffusion (extracellular to periplasm) | myo-Inositol hexakisphosphate [extracellular] → myo-Inositol hexakisphosphate [periplasm] | several | - | NONE | -
Octadecanoate transport via facilitated irreversible diffusion (extracellular to periplasm) | octadecanoate (n-C18:0) [extracellular] → octadecanoate (n-C18:0) [periplasm] | several | - | UTI89_C2660 | -
Octadecenoate (n-C18:1) transport via facilitated irreversible diffusion (extracellular to periplasm) | octadecenoate (n-C18:1) [extracellular] → octadecenoate (n-C18:1) [periplasm] | several | - | UTI89_C2660 | -
protoheme transport irreversible out via diffusion (periplasm to extracellular) | Protoheme [periplasm] → Protoheme [extracellular] | several | - | NONE | -
Tetradecanoate transport via facilitated irreversible diffusion (extracellular to periplasm) | tetradecanoate (n-C14:0) [extracellular] → tetradecanoate (n-C14:0) [periplasm] | several | - | UTI89_C2660 | -
Tetradecenoate transport via facilitated irreversible diffusion (extracellular to periplasm) | tetradecenoate (n-C14:1) [extracellular] → tetradecenoate (n-C14:1) [periplasm] | several | - | UTI89_C2660 | -
uridine transport via diffusion (extracellular to periplasm) | Uridine [extracellular] ⇌ Uridine [periplasm] | several | - | UTI89_C0435 | -